eciML1515-basic (HanhanXioyoge/ECOMAP): Transport, Outer Membrane
Organism: Escherichia coli str. K-12 substr. MG1655
57 reactions and 27 genes.
The model file names no subsystems; reactions are grouped by the subsystem or pathway that their identifiers have in BiGG, VMH, KEGG or MetaCyc, so a group may be only a fragment of its pathway.

- 1,4-alpha-D-glucan [extracellular space] → 1,4-alpha-D-glucan [periplasm]. 1,4-alpha-D-glucan transport via diffusion (extracellular to periplasm) irreversible (EC 2.4.1.161), encoded by lamB [b4036].
- 2 Deoxy D glucose [extracellular space] ⇌ 2 Deoxy D glucose [periplasm]. 2-Deoxy-D-glucose transport via diffusion (extracellular), encoded by ompN [b1377] or phoE [b0241] or ompC [b2215] or ompF [b0929].
- 4-aminobenzoyl-glutamate [extracellular space] ⇌ 4-aminobenzoyl-glutamate [periplasm]. P-aminobenzoyl glutamate transport via diffusion (extracellular to periplasm), encoded by phoE [b0241] or ompN [b1377] or ompC [b2215] or ompF [b0929].
- N-Acetylneuraminate [extracellular space] ⇌ N-Acetylneuraminate [periplasm]. N-acetylneuraminate transport via diffusion (extracellular to periplasm), encoded by nanC [b4311] or ompF [b0929] or ompC [b2215].
- Adenosine [extracellular space] ⇌ Adenosine [periplasm]. Adenosine transport via diffusion (extracellular to periplasm), encoded by tsx [b0411].
- Adenosylcobalamin [extracellular space] + H+ [periplasm] → Adenosylcobalamin [periplasm] + H+ [cytosol]. Adenosylcobalimin transport via ton system (extermal), encoded by (tonB [b1252] and exbD [b3005] and exbB [b3006]) and btuB [b3966].
- (2R,4S)-2-methyl-2,3,3,4-tetrahydroxytetrahydrofuran [extracellular space] ⇌ (2R,4S)-2-methyl-2,3,3,4-tetrahydroxytetrahydrofuran [periplasm]. Ai2 transport, outer membrane, encoded by ompC [b2215] or ompF [b0929] or phoE [b0241] or ompN [b1377].
- Aerobactin minus Fe3 [periplasm] + H+ [periplasm] → Aerobactin minus Fe3 [extracellular space] + H+ [cytosol]. Aerobactin secretion (to extracellular), no gene assigned.
- Aerobactin [extracellular space] + H+ [periplasm] → Aerobactin [periplasm] + H+ [cytosol]. Aerobactin transport via ton system (extracellular), no gene assigned.
- Cobinamide [extracellular space] + H+ [periplasm] → Cobinamide [periplasm] + H+ [cytosol]. Cobinamide transport via ton system (extermal), encoded by (tonB [b1252] and exbD [b3005] and exbB [b3006]) and btuB [b3966].
- Cob(I)alamin [extracellular space] + H+ [periplasm] → Cob(I)alamin [periplasm] + H+ [cytosol]. Cob(1)alamin transport via ton system (extermal), encoded by (tonB [b1252] and exbD [b3005] and exbB [b3006]) and btuB [b3966].
- Methane [extracellular space] ⇌ Methane [periplasm]. Methane Transport(extracellular via diffusion), no gene assigned.
- Chloramphenicol [periplasm] + H+ [periplasm] → Chloramphenicol [extracellular space] + H+ [cytosol]. Chloramphenicol transport via TolC system, encoded by (acrA [b0463] and tolC [b3035] and acrD [b2470]) or (acrA [b0463] and tolC [b3035] and acrB [b0462]).
- Coprogen [extracellular space] + H+ [periplasm] → Coprogen [periplasm] + H+ [cytosol]. Coprogen transport via ton system (extracellular), encoded by fhuE [b1102] and (tonB [b1252] and exbD [b3005] and exbB [b3006]).
- Cesium ion [extracellular space] ⇌ Cesium ion [periplasm]. Cesium transport via diffusion, encoded by ompF [b0929] or ompC [b2215] or phoE [b0241] or ompN [b1377].
- Cu+ [cytosol] + H+ [extracellular space] → Cu+ [extracellular space] + H+ [cytosol]. Copper transport out via proton antiport, encoded by cusC [b0572] and cusB [b0574] and cusF [b0573] and cusA [b0575].
- Deoxyadenosine [extracellular space] ⇌ Deoxyadenosine [periplasm]. Deoxyadenosine transport via diffusion (extracellular to periplasm), encoded by tsx [b0411].
- Deoxycytidine [extracellular space] ⇌ Deoxycytidine [periplasm]. Deoxycytidine transport via diffusion (extracellular to periplasm), encoded by tsx [b0411].
- Dodecanoate (n-C12:0) [extracellular space] → Dodecanoate (n-C12:0) [periplasm]. Fatty acid (dodecanoate) transport via facilitated irreversible diffusion (extracellular to periplasm), encoded by fadL [b2344].
- 2,3-Dihydroxypropane-1-sulfonate [extracellular space] ⇌ 2,3-Dihydroxypropane-1-sulfonate [periplasm]. 2,3-dihydroxypropane 1-sulfonate transport via diffusion, encoded by ompL [b3875].
- Doxorubicin [periplasm] + H+ [periplasm] → Doxorubicin [extracellular space] + H+ [cytosol]. Doxorubicin transport via TolC system, encoded by (acrA [b0463] and tolC [b3035] and acrB [b0462]) or (acrA [b0463] and tolC [b3035] and acrD [b2470]).
- Deoxyuridine [extracellular space] ⇌ Deoxyuridine [periplasm]. Deoxyuridine transport via diffusion (extracellular to periplasm), encoded by tsx [b0411].
- FAD [periplasm] ⇌ FAD [extracellular space]. FAD transport, outer membrane, encoded by phoE [b0241] or ompC [b2215] or ompN [b1377] or ompF [b0929].
- Fe(III)dicitrate [extracellular space] + H+ [periplasm] → Fe(III)dicitrate [periplasm] + H+ [cytosol]. Ferric-dicitrate transport via ton system (extracellular), encoded by (tonB [b1252] and exbD [b3005] and exbB [b3006]) and fecA [b4291].
- Ferric 2,3-dihydroxybenzoylserine [extracellular space] + H+ [periplasm] → Ferric 2,3-dihydroxybenzoylserine [periplasm] + H+ [cytosol]. Ferric 2,3-dihydroxybenzoylserine transport via ton system (extracellular), encoded by ((tonB [b1252] and exbD [b3005] and exbB [b3006]) and fiu [b0805]) or ((tonB [b1252] and exbD [b3005] and exbB [b3006]) and cirA [b2155]).
- Fe(III)hydroxamate [extracellular space] + H+ [periplasm] → Fe(III)hydroxamate [periplasm] + H+ [cytosol]. Fe(III)hydroxamine transport via ton system (extracellular), encoded by (tonB [b1252] and exbD [b3005] and exbB [b3006]) and fhuA [b0150].
- Ferrichrome [extracellular space] + H+ [periplasm] → Ferrichrome [periplasm] + H+ [cytosol]. Ferrichrome transport via ton system (extracellular), encoded by (tonB [b1252] and exbD [b3005] and exbB [b3006]) and fhuA [b0150].
- Fe-enterobactin [extracellular space] + H+ [periplasm] → Fe-enterobactin [periplasm] + H+ [cytosol]. Fe-enterobactin transport via ton system (extracellular), encoded by fepA [b0584] and (tonB [b1252] and exbD [b3005] and exbB [b3006]).
- Generic ferrioxamine-Fe-III [extracellular space] + H+ [periplasm] → Generic ferrioxamine-Fe-III [periplasm] + H+ [cytosol]. Ferroxamine transport via ton system (extracellular), encoded by fhuA [b0150] and (tonB [b1252] and exbD [b3005] and exbB [b3006]).
- FMN [periplasm] ⇌ FMN [extracellular space]. FMN transport, outer membrane, encoded by ompF [b0929] or phoE [b0241] or ompC [b2215] or ompN [b1377].
- Fusidic acid [periplasm] + H+ [periplasm] → Fusidic acid [extracellular space] + H+ [cytosol]. Fusidic acid transport via TolC system, encoded by (acrA [b0463] and tolC [b3035] and acrB [b0462]) or (acrA [b0463] and tolC [b3035] and acrD [b2470]).
- D-Glucose [extracellular space] ⇌ D-Glucose [periplasm]. Glucose transport via diffusion (extracellular to periplasm), encoded by phoE [b0241] or ompF [b0929] or ompN [b1377] or ompC [b2215].
- Guanine [extracellular space] ⇌ Guanine [periplasm]. Guanine transport via diffusion (extracellular to periplasm), encoded by tsx [b0411].
- Hexadecanoate (n-C16:0) [extracellular space] → Hexadecanoate (n-C16:0) [periplasm]. Hexadecanoate transport via facilitated irreversible diffusion (extracellular to periplasm), encoded by fadL [b2344].
- Hexadecenoate (n-C16:1) [extracellular space] → Hexadecenoate (n-C16:1) [periplasm]. Hexadecenoate transport via facilitated irreversible diffusion (extracellular to periplasm), encoded by fadL [b2344].
- Inosine [extracellular space] ⇌ Inosine [periplasm]. Inosine transport via diffusion (extracellular to periplasm), encoded by tsx [b0411].
- Maltohexaose [extracellular space] → Maltohexaose [periplasm]. Maltohexaose transport via diffusion (extracellular to periplasm) irreversible, encoded by lamB [b4036].
- Maltopentaose [extracellular space] → Maltopentaose [periplasm]. MaltopentaoseMaltotriose transport via diffusion (extracellular to periplasm) irreversible, encoded by lamB [b4036].
- Maltotriose [extracellular space] → Maltotriose [periplasm]. Maltotriose transport via diffusion (extracellular to periplasm) irreversible, encoded by lamB [b4036].
- Maltotetraose [extracellular space] → Maltotetraose [periplasm]. MaltotetraoseMaltotriose transport via diffusion (extracellular to periplasm) irreversible, encoded by lamB [b4036].
- Maltose [extracellular space] → Maltose [periplasm]. MaltoseMaltotriose transport via diffusion (extracellular to periplasm) irreversible, encoded by lamB [b4036].
- Methylphosphonic acid [extracellular space] ⇌ Methylphosphonic acid [periplasm]. Methylphosphonic acid transport via diffusion (extracellular to periplasm), encoded by ompF [b0929] or phoE [b0241] or ompC [b2215] or ompN [b1377].
- 1-O-methyl-Beta-D-glucuronate [extracellular space] ⇌ 1-O-methyl-Beta-D-glucuronate [periplasm]. 1-O-methyl-Beta-D-glucuronate via diffusion (extracellular), encoded by ompN [b1377] or phoE [b0241] or ompC [b2215] or ompF [b0929].
- H+ [periplasm] + Minocycline [periplasm] → H+ [cytosol] + Minocycline [extracellular space]. Minocycline transport via TolC system, encoded by (acrA [b0463] and tolC [b3035] and acrD [b2470]) or (acrA [b0463] and tolC [b3035] and acrB [b0462]).
- Myo-Inositol hexakisphosphate [extracellular space] → Myo-Inositol hexakisphosphate [periplasm]. Myo-inositol phosphate transport via diffusion (extracellular to periplasm), no gene assigned.
- Octadecanoate (n-C18:0) [extracellular space] → Octadecanoate (n-C18:0) [periplasm]. Octadecanoate transport via facilitated irreversible diffusion (extracellular to periplasm), encoded by fadL [b2344].
- Octadecenoate (n-C18:1) [extracellular space] → Octadecenoate (n-C18:1) [periplasm]. Octadecenoate (n-C18:1) transport via facilitated irreversible diffusion (extracellular to periplasm), encoded by fadL [b2344].
- Protoheme [periplasm] → Protoheme [extracellular space]. Protoheme transport irreversible out via diffusion (periplasm to extracellular), no gene assigned.
- Sulphoquinovose [extracellular space] ⇌ Sulphoquinovose [periplasm]. Sulphoquinovose transport via diffusion, encoded by ompL [b3875].
- Tetradecanoate (n-C14:0) [extracellular space] → Tetradecanoate (n-C14:0) [periplasm]. Tetradecanoate transport via facilitated irreversible diffusion (extracellular to periplasm), encoded by fadL [b2344].
- Tetradecenoate (n-C14:1) [extracellular space] → Tetradecenoate (n-C14:1) [periplasm]. Tetradecenoate transport via facilitated irreversible diffusion (extracellular to periplasm), encoded by fadL [b2344].
- H+ [periplasm] + Tetracycline [periplasm] → H+ [cytosol] + Tetracycline [extracellular space]. Tetracycline transport via TolC system, encoded by (acrA [b0463] and tolC [b3035] and acrD [b2470]) or (acrA [b0463] and tolC [b3035] and acrB [b0462]).
- Uridine [extracellular space] ⇌ Uridine [periplasm]. Uridine transport via diffusion (extracellular to periplasm), encoded by tsx [b0411].
- Novobiocin [extracellular space] ⇌ Novobiocin [periplasm]. Novobiocin transport via diffusion (extracellular to periplasm), no gene assigned.
- H+ [periplasm] + Novobiocin [periplasm] → H+ [cytosol] + Novobiocin [extracellular space]. Novobiocin transport via TolC system, encoded by (acrA [b0463] and tolC [b3035] and acrD [b2470]) or (acrA [b0463] and tolC [b3035] and acrB [b0462]).
- Rifampin [extracellular space] ⇌ Rifampin [periplasm]. Rifampin transport via diffusion (extracellular to periplasm), no gene assigned.
- H+ [periplasm] + Rifampin [periplasm] → H+ [cytosol] + Rifampin [extracellular space]. Rifampin transport via TolC system, encoded by (acrA [b0463] and tolC [b3035] and acrB [b0462]) or (acrA [b0463] and tolC [b3035] and acrD [b2470]).

Genes: lamB, ompN, phoE, ompC, ompF, nanC, tsx, tonB, exbD, exbB, btuB, acrA, tolC, acrD, acrB, fhuE, cusC, cusB, cusF, cusA, fadL, ompL, fecA, fiu, cirA, fhuA, fepA